One subsystem of iML1515_NMN_ED_anaerobic (SystemsBioinformatics/CatProductsAnalysis), a genome-scale metabolic model of Escherichia coli str. K-12 substr. MG1655: 10 reactions and 37 genes.
The model file names no subsystems; reactions are grouped by the subsystem or pathway that their identifiers have in BiGG, VMH, KEGG or MetaCyc, so a group may be only a fragment of its pathway.

1. Acetyl-CoA synthetase, EC 6.2.1.1
   Acetate + ATP + CoA -> Acetyl-CoA + AMP + Diphosphate  (cytosol)
   Genes: acs

2. Acetaldehyde dehydrogenase (acetylating), EC 1.2.1.10
   Acetaldehyde + CoA + NAD+ <-> Acetyl-CoA + H+ + NADH  (cytosol)
   Genes: mhpF or adhE

3. Phosphotransacetylase, EC 2.3.1.8
   Acetyl-CoA + Phosphate <-> Acetyl phosphate + CoA  (cytosol)
   Genes: pta or eutD

4. Acetate kinase, EC 2.7.2.15, 2.7.2.1
   Acetate + ATP <-> Acetyl phosphate + ADP  (cytosol)
   Genes: ackA or purT or tdcD

5. Alcohol dehydrogenase (ethanol), EC 1.1.1.71, 1.1.1.1
   Ethanol + NAD+ <-> Acetaldehyde + H+ + NADH  (cytosol)
   Genes: adhE or adhP

6. Oxaloacetate decarboxylase, EC 4.1.1.3, 1.1.1.38, 1.1.1.40
   H+ + Oxaloacetate -> CO2 + Pyruvate  (cytosol)
   Genes: eda

7. Pyruvate formate lyase, EC 2.3.1.54
   CoA + Pyruvate -> Acetyl-CoA + Formate  (cytosol)
   Genes: (pflA and pflB) or (pflA and tdcE) or (pflD and pflC) or ((pflA and pflB) and grcA)

8. Formate-hydrogen lyase
   Formate + H+ -> CO2 + Hydrogen  (cytosol)
   Genes: (fdhF and (hyfI and hyfG and hyfE and hyfB and hyfC and hyfF and hyfJ and hyfH and hyfD and hyfA)) or (fdhF and (hycD and hycC and hycB and hycF and hycE and hycG)) Closed in the default model.

9. D-lactate dehydrogenase, EC 1.1.1.28
   D-Lactate + NAD+ <-> H+ + NADH + Pyruvate  (cytosol)
   Genes: ldhA Closed in the default model.

10. Pyruvate synthase
   CoA + 2 Flavodoxin semi oxidized + Pyruvate -> Acetyl-CoA + CO2 + 2 Flavodoxin reduced + H+  (cytosol)
   Genes: (ydbK and fldA) or (ydbK and fldB)

Subsystem: Pyruvate metabolism